output_orthofinder_from_UTI89 (PaulineGHG/aucomana): Reactions with no subsystem (part 1 of 3)
Organism: an organism or community that the file does not name
506 reactions and 543 genes.

reaction | equation | compartment | EC | gene rule | PMID
1.1.1.271-RXN: GDP-fucose synthetase chain A | GDP-4-dehydro-α-D-rhamnose + NADPH + H+ → GDP-β-L-fucose + NADP+ | cytosol | - | LF82_0626 | -
1.11.1.15-RXN: thiol peroxidase | a reduced thioredoxin + an organic hydroperoxide → an oxidized thioredoxin + H2O + an alcohol | cytosol | - | (LF82_2295) or (LF82_0209) | -
1.7.2.3-RXN: trimethylamine-N-oxide reductase 1 precursor | trimethylamine N-oxide + 2 a reduced c-type cytochrome + 3 H+ → trimethylamine + 2 an oxidized c-type cytochrome + H2O | cytosol | - | LF82_2284 | -
1.8.1.4-RXN: dihydrolipoamide dehydrogenase | a [lipoyl-carrier protein]-N6-[(R)-dihydrolipoyl]-L-lysine + NAD+ → a [lipoyl-carrier protein]-N6-[(R)-lipoyl]-L-lysine + NADH + H+ | cytosol | - | (LF82_727) or (LF82_1218) | -
1.8.4.12-RXN: methionine sulfoxide reductase B; protein-methionine-S-oxide reductase | a protein-L-methionine-(R)-S-oxide + a reduced thioredoxin → a [protein]-L-methionine + an oxidized thioredoxin + H2O | cytosol | - | LF82_1402 | -
1.8.4.13-RXN: methionine sulfoxide reductase B; protein-methionine-S-oxide reductase | L-methionine-(S)-S-oxide + a reduced thioredoxin → L-methionine + an oxidized thioredoxin + H2O | cytosol | - | (LF82_1402) or (LF82_1401) | -
RXN-18602: cystathionine gamma-synthase | O-succinyl-L-homoserine + methanethiol ⇌ L-methionine + succinate + H+ | cytosol | - | LF82_1318 | -
RXN0-6948: amino-acid acetyltransferase | L-methionine + acetyl-CoA → N-acetyl-L-methionine + CoA + H+ | cytosol | - | LF82_0116 | -
RXN-15378: fumarate reductase 13 kDa hydrophobic protein | caldariellaquinone + succinate → caldariellaquinol + fumarate | cytosol | - | (LF82_0733) or (LF82_2097) or (LF82_0151) or (LF82_2099) or (LF82_0735) or (LF82_2100) or (LF82_2098) or (LF82_0734) | -
FUMARATE-REDUCTASE-NADH-RXN: flavoprotein subunit of fumarate reductase | fumarate + NADH + H+ → succinate + NAD+ | cytosol | - | LF82_0732 | -
RXN-21393: fumarate reductase 13 kDa hydrophobic protein | menaquinone-9 + succinate → menaquinol-9 + fumarate | cytosol | - | (LF82_0733) or (LF82_2097) or (LF82_0151) or (LF82_2099) or (LF82_0735) or (LF82_2100) or (LF82_2098) or (LF82_0734) | -
RXN-9772: L-aspartate : fumarate oxidoreductase (deaminating) | L-aspartate + fumarate → H+ + 2-iminosuccinate + succinate | cytosol | - | LF82_1433 | -
RXN-21394: fumarate reductase 13 kDa hydrophobic protein | menaquinone-9 [cytosol] + 2 H+ [extracellular] + succinate [cytosol] → menaquinol-9 [cytosol] + fumarate [cytosol] + 2 H+ [cytosol] | several | - | (LF82_0733) or (LF82_2097) or (LF82_0151) or (LF82_2099) or (LF82_0735) or (LF82_2100) or (LF82_2098) or (LF82_0734) | -
RXN-9384: cystathionine gamma-synthase | O-succinyl-L-homoserine + hydrogen sulfide ⇌ H+ + L-homocysteine + succinate | cytosol | - | LF82_1318 | -
RXN-21538: regulator for metE and MetH | methylcob(III)alamin-[methionine synthase] + L-homocysteine → cob(I)alamin-[methionine synthase] + L-methionine + H+ | cytosol | - | (LF82_1323) or (LF82_1330) | -
RXN-21539: regulator for metE and MetH | a 5-methyltetrahydrofolate + cob(I)alamin-[methionine synthase] + H+ → a tetrahydrofolate + methylcob(III)alamin-[methionine synthase] | cytosol | - | (LF82_1323) or (LF82_1330) | -
SUCCINATE-DEHYDROGENASE-UBIQUINONE6-RXN: fumarate reductase 13 kDa hydrophobic protein | succinate + ubiquinone-6 → ubiquinol-6 + fumarate | cytosol | - | (LF82_0733) or (LF82_2097) or (LF82_0151) or (LF82_2099) or (LF82_0735) or (LF82_2100) or (LF82_2098) or (LF82_0734) | -
1.8.4.14-RXN: methionine sulfoxide reductase B; protein-methionine-S-oxide reductase | L-methionine-(R)-S-oxide + a reduced thioredoxin → L-methionine + an oxidized thioredoxin + H2O | cytosol | - | LF82_1402 | -
2-HALOACID-DEHALOGENASE-RXN: hypothetical protein YjjG | an (S)-2-halocarboxylate + H2O → a (2R)-2-hydroxy fatty acid + a halide anion + H+ | cytosol | - | LF82_3495 | -
2.1.1.34-RXN: tRNA (Guanosine-2'-O-)-methyltransferase | S-adenosyl-L-methionine + a guanosine18 in tRNA → a 2'-O-methylguanosine18 in tRNA + S-adenosyl-L-homocysteine + H+ | cytosol | - | LF82_2306 | -
2.1.1.72-RXN: DNA methylase M | S-adenosyl-L-methionine + an adenine in DNA → S-adenosyl-L-homocysteine + an N6-methyladenine in DNA + H+ | cytosol | - | (LF82_738) or (LF82_3263) or (LF82_0435) or (LF82_1724) | -
2.1.1.77-RXN: protein-L-isoaspartate O-methyltransferase | S-adenosyl-L-methionine + a [protein]-L-β-isoaspartate → S-adenosyl-L-homocysteine + a protein L-β-isoaspartate α-methyl ester | cytosol | - | LF82_1602 | -
2.7.3.9-RXN: putative phosphoenolpyruvate-protein phosphotransferase ypdD | phosphoenolpyruvate + an [HPr]-L-histidine → pyruvate + an [HPr protein]-Nπ-phospho-L-histidine | cytosol | - | (LF82_1772) or (LF82_1770) or (LF82_1767) or (LF82_0749) | -
PYFLAVOXRE-RXN: putative electron transport protein YccM | pyruvate + CoA + an oxidized flavodoxin + H+ ⇌ acetyl-CoA + CO2 + a reduced flavodoxin | cytosol | - | (LF82_2692) or (LF82_2789) | -
2.3.1.118-RXN: N-hydroxyarylamine O-acetyltransferase | an N-hydroxy-arylamine + acetyl-CoA → an N-acetoxyarylamine + CoA | cytosol | - | LF82_1487 | -
2.3.1.128-RXN: 30S ribosomal subunit protein S18 acyltransferase | an N-terminal L-alanyl-[S18 protein of 30S ribosome] + acetyl-CoA → an N-terminal N-acetyl-L-alanyl-[S18 protein of 30S ribosome] + CoA + H+ | cytosol | - | (LF82_1886) or (LF82_1887) | -
2.8.3.10-RXN: citrate lyase alpha chain | acetyl-CoA + citrate ⇌ acetate + (3S)-citryl-CoA | cytosol | - | LF82_0310 | -
ACECOATRANS-RXN: acetate CoA-transferase | a 2,3,4-saturated fatty acyl CoA + acetate → a 2,3,4-saturated fatty acid + acetyl-CoA | cytosol | - | (LF82_0188) or (LF82_0185) | -
CHOLINE-O-ACETYLTRANSFERASE-RXN: dihydrolipoamide succinyltransferase component of 2-oxoglutarate dehydrogenase complex | choline + acetyl-CoA ⇌ acetylcholine + CoA | cytosol | - | LF82_2196 | -
DIAMACTRANS-RXN: spermidine N(1)-acetyltransferase | acetyl-CoA + an aliphatic α,ω-diamine → N-acetyl-diamine + CoA + H+ | cytosol | - | LF82_2163 | -
DIHYDLIPACETRANS-RXN: putative dihydrolipoyllysine-residue acetyltransferase yfbB | acetyl-CoA + dihydrolipoamide → CoA + S-acetyldihydrolipoamide | cytosol | - | (LF82_3047) or (LF82_0015) | -
GALACTOACETYLTRAN-RXN: galactoside O-acetyltransferase | acetyl-CoA + a β-D-galactoside → a 6-acetyl-β-D-galactoside + CoA | cytosol | - | (LF82_1165) or (LF82_3404) | -
HISTONE-ACETYLTRANSFERASE-RXN: 30S ribosomal subunit protein S18 acyltransferase | acetyl-CoA + a [histone]-L-lysine → a [histone]-N6-acetyl-L-lysine + CoA + H+ | cytosol | - | LF82_1886 | -
MALTACETYLTRAN-RXN: maltose O-acetyltransferase | maltose + acetyl-CoA → 6-O-acetyl-α-D-glucopyranosyl-(1→4)-D-glucose + CoA | cytosol | - | LF82_1251 | -
RXN-18434: 30S ribosomal subunit protein S18 acyltransferase | an N-terminal L-alanyl-[S5 protein of 30S ribosome] + acetyl-CoA → an N-terminal N-acetyl-L-alanyl-[S5 protein of 30S ribosome] + CoA + H+ | cytosol | - | (LF82_1886) or (LF82_1887) | -
RXN-19536: spermidine N(1)-acetyltransferase | acetyl-CoA + propane-1,3-diamine → N-(3-aminopropyl)acetamide + CoA + H+ | cytosol | - | LF82_2163 | -
RXN-20154: acetyl-CoA acetyltransferase | acetyl-CoA + a [protein]-L-cysteine ⇌ a [protein] S-acetyl-L-cysteine + CoA | cytosol | - | (LF82_3647) or (LF82_0186) or (LF82_0613) or (LF82_0618) | -
RXN-20155: acetyl-CoA acetyltransferase | a [protein] S-acetyl-L-cysteine + acetyl-CoA ⇌ acetoacetyl-CoA + a [protein]-L-cysteine | cytosol | - | (LF82_3647) or (LF82_0186) or (LF82_0613) or (LF82_0618) | -
2.1.1.63-RXN: Ada transcriptional dual regulator / O-6-methylguanine-DNA methyltransferase | an O6-methylguanine in DNA + a [protein]-L-cysteine → a guanine in DNA + a [protein]-S-methyl-L-cysteine | cytosol | - | (LF82_2558) or (LF82_1558) or (LF82_0032) | -
RXN-17824: Ada transcriptional dual regulator / O-6-methylguanine-DNA methyltransferase | an O4-methylthymine in DNA + a [protein]-L-cysteine → a thymine in DNA + a [protein]-S-methyl-L-cysteine | cytosol | - | (LF82_2558) or (LF82_1558) or (LF82_0032) | -
RXN0-7160: 30S ribosomal subunit protein S18 acyltransferase | a [protein]-L-lysine + acetyl-CoA → a [protein]-N6-acetyl-L-lysine + CoA + H+ | cytosol | - | LF82_1886 | -
RXN0-7165: spermidine N8-acetyltransferase | acetyl-CoA + spermidine → N8-acetylspermidine + H+ + CoA | cytosol | - | LF82_2163 | -
TUBULIN-N-ACETYLTRANSFERASE-RXN: 30S ribosomal subunit protein S18 acyltransferase | acetyl-CoA + an [α-tubuline]-L-lysine ⇌ an [α-tubulin]-N6-acetyl-L-lysine + CoA + H+ | cytosol | - | LF82_1886 | -
RXN0-5513: Long-chain-fatty-acid--acyl-carrier protein ligase | ATP + a soluble [acyl-carrier protein] + a 2,3,4-saturated fatty acid → a 2,3,4-saturated fatty acyl-[acp] + AMP + diphosphate | cytosol | - | LF82_0005 | -
RXN-15727: pentanoyl-CoA:acetate CoA-transferase | pentanoyl-CoA + acetate → pentanoate + acetyl-CoA | cytosol | - | (LF82_0188) or (LF82_0185) | -
FLAVONADPREDUCT-RXN: flavodoxin NADP+ reductase | a reduced flavodoxin + NADP+ ⇌ an oxidized flavodoxin + NADPH + H+ | cytosol | - | LF82_0730 | -
RNTRACTIV-RXN: anaerobic ribonucleoside-triphosphate reductase activating enzyme | S-adenosyl-L-methionine + an inactive ribonucleoside triphosphate reductase + a reduced flavodoxin → an active ribonucleoside triphosphate reductase + 5'-deoxyadenosine + L-methionine + a flavodoxin semiquinone + H+ | cytosol | - | LF82_1516 | -
TDCEACT-RXN: hypothetical protein | a [formate C acetyltransferase]-glycine + S-adenosyl-L-methionine + a reduced flavodoxin → a [formate C acetyltransferase]-glycin -2-yl radical + 5'-deoxyadenosine + L-methionine + a flavodoxin semiquinone + H+ | cytosol | - | (LF82_1623) or (LF82_2652) or (LF82_1365) or (LF82_1621) | -
RXN-12583: pyruvate:thiamin diphosphate acetaldehydetransferase (decarboxylating) | H+ + pyruvate + thiamine diphosphate → CO2 + 2-(α-hydroxyethyl)thiamine diphosphate | cytosol | - | (LF82_1694) or (LF82_0015) or (LF82_0014) | -
RXN-12508: 2-(α-hydroxyethyl)-TPP:[dihydrolipoyllysine-residue acetyltransferase]-lipoyllysine acetyltransferase | 2-(α-hydroxyethyl)thiamine diphosphate + a [pyruvate dehydrogenase E2 protein] N6-lipoyl-L-lysine → a [pyruvate dehydrogenase E2 protein] N6-S-acetyldihydrolipoyl-L-lysine + thiamine diphosphate | cytosol | - | (LF82_1694) or (LF82_0015) or (LF82_0014) | -
2.7.8.23-RXN: PrpB protein | 1-carboxyvinyl carboxyphosphonate + H+ ⇌ CO2 + 3-(hydroxyphosphinoyl)pyruvate | cytosol | - | LF82_1739 | -
2.8.1.6-RXN: biotin synthase | 2 S-adenosyl-L-methionine + dethiobiotin + a sulfurated + 2 a reduced [2Fe-2S] ferredoxin → an unsulfurated + biotin + 2 5'-deoxyadenosine + 2 L-methionine + 2 an oxidized [2Fe-2S] ferredoxin | cytosol | - | LF82_0234 | -
RXN0-7192: bifunctional biotin--[acetyl-CoA-carboxylase] synthetase/biotin operon repressor | biotin + ATP + H+ → biotinyl-5'-adenylate + diphosphate | cytosol | - | LF82_0239 | -
RXN-22002: bifunctional biotin--[acetyl-CoA-carboxylase] synthetase/biotin operon repressor | a [biotin carboxyl-carrier protein]-L-lysine + biotinyl-5'-adenylate → a [biotin carboxyl-carrier protein]-N6-biotinyl-L-lysine + AMP + 2 H+ | cytosol | - | LF82_0239 | -
3.1.13.1-RXN: exoribonuclease II | RNase II degradation substrate mRNA + H2O → a nucleoside 5'-monophosphate | cytosol | - | LF82_1906 | -
RXN-14473: AphA, subunit of acid phosphatase/phosphotransferase | a nucleoside 5'-monophosphate + H2O → a nucleoside + phosphate | cytosol | - | (LF82_0099) or (LF82_2210) or (LF82_0100) | -
3.1.13.3-RXN: oligoribonuclease | a double-stranded oligonucleotide + H2O → a nucleoside 5'-monophosphate | cytosol | - | LF82_1575 | -
3.1.13.5-RXN: ribonuclease D | a tRNA precursor + H2O → a tRNA + a nucleoside 5'-monophosphate | cytosol | - | LF82_1908 | -
3.1.22.4-RXN: RuvC protein, Holliday junction nuclease | DNA combined with exogenous DNA to form a recombinational junction + H2O → resolution of recombinational junction formation of two intact strands | cytosol | - | (LF82_2059) or (LF82_2048) | -
3.1.26.12-RXN: RNase E | RNase E degradation substrate mRNA + H2O → an mRNA fragment | cytosol | - | LF82_1909 | -
3.1.26.3-RXN: ribonuclease D | RNase III mRNA processing substrate + 2 H2O → RNase III processing product mRNA + 2 an mRNA fragment | cytosol | - | (LF82_1907) or (LF82_1908) | -
3.1.26.4-RXN: RNAse HII, degrades RNA of DNA-RNA hybrids | a RNA-DNA hybrid + H2O → DNA + a nucleoside 5'-monophosphate | cytosol | - | (LF82_1912) or (LF82_1911) | -
3.1.4.17-RXN: icc protein | a nucleoside cyclic 3',5'-monophosphate + H2O → a nucleoside 5'-monophosphate + H+ | cytosol | - | LF82_0343 | -
3.2.1.129-RXN: endo-alpha-sialidase | an α-N-acetylneuraminate-(2→8)-α-N-acetylneuraminate-glycoside + H2O → an N-acetyl-α-D-neuraminate glycoside + N-acetylneuraminate | cytosol | - | LF82_140 | -
3.2.1.18-RXN: hypothetical protein | a sialyloligosaccharide + H2O → an oligosaccharide + N-acetylneuraminate | cytosol | - | LF82_075 | -
3.2.1.23-RXN: beta-galactosidase | a β-D-galactoside + H2O → a non galactosylated galactose acceptor + Galactose | cytosol | - | (LF82_0539) or (LF82_1168) or (LF82_0540) | -
3.2.1.47-RXN: alpha-galactosidase monomer, subunit of alpha-galactosidase | a globotriosylceramide + H2O → a lactosylceramide + Galactose | cytosol | - | (LF82_1308) or (LF82_2814) | -
3.2.1.52-RXN: conserved hypothetical protein | an N-acetyl-β-D-hexosaminide + H2O → an N-acetyl-β-D-hexosamine + an alcohol | cytosol | - | LF82_1445 | -
3.2.2.21-RXN: 3-methyl-adenine DNA glycosylase II | an alkylated DNA + H2O → a DNA containing an apurinic/apyrimidinic site + an alkylated nucleobase | cytosol | - | LF82_0066 | -
4.2.99.18-RXN: endonuclease III; specific for apurinic and/or apyrimidinic sites | a DNA containing an apurinic/apyrimidinic site → a 3'-terminal unsaturated sugar + a 5'-phospho-[DNA] + H+ | cytosol | - | LF82_1528 | -
DNA-LIGASE-ATP-RXN: putative conserved protein | a [DNA]-3'-hydroxyl + a 5'-phospho-[DNA] + ATP → a deoxyribonucleic acid + AMP + diphosphate | cytosol | - | LF82_2993 | -
3.1.11.1-RXN: exodeoxyribonuclease I | a deoxyribonucleic acid + H2O → a deoxyribonucleic acid + a 2'-deoxyribonucleoside 5'-monophosphate | cytosol | - | LF82_2088 | -
3.1.21.3-RXN: hypothetical protein | ATP + a deoxyribonucleic acid + H2O → a double stranded DNA with 5'-terminal phosphate + ADP + phosphate | cytosol | - | LF82_739 | -
DNA-DIRECTED-DNA-POLYMERASE-RXN: hypothetical protein YdjQ | a 2'-deoxyribonucleoside 5'-triphosphate + a deoxyribonucleic acid → diphosphate + a deoxyribonucleic acid | cytosol | - | (LF82_1027) or (LF82_2701) or (LF82_1034) or (LF82_1029) or (LF82_2397) or (LF82_0508) or (LF82_1683) or (LF82_0504) or (LF82_1026) or (LF82_0303) or (LF82_0511) or (LF82_1025) or (LF82_0509) or (LF82_1028) or (LF82_0486) or (LF82_1682) | -
RXN-20927: hypothetical protein YdjQ | a 2'-deoxyribonucleoside 5'-triphosphate + a deoxyribonucleic acid → a deoxyribonucleic acid + 2 phosphate | cytosol | - | (LF82_1027) or (LF82_2701) or (LF82_1034) or (LF82_1029) or (LF82_2397) or (LF82_0508) or (LF82_1683) or (LF82_0504) or (LF82_1026) or (LF82_0303) or (LF82_0511) or (LF82_1025) or (LF82_0509) or (LF82_1028) or (LF82_0486) or (LF82_1682) | -
RXN0-4961: DNA polymerase III theta subunit | a deoxyribonucleic acid + H2O → a 2'-deoxyribonucleoside 5'-monophosphate | cytosol | - | (LF82_1027) or (LF82_1029) or (LF82_1026) or (LF82_0511) or (LF82_1025) or (LF82_0509) or (LF82_1028) | -
DNA-LIGASE-NAD+-RXN: DNA ligase | a [DNA]-3'-hydroxyl + a 5'-phospho-[DNA] + NAD+ → a deoxyribonucleic acid + AMP + β-nicotinamide D-ribonucleotide + H+ | cytosol | - | LF82_1196 | -
RXN-17918: putative conserved protein | a [DNA ligase]-N6-(5'-adenylyl)-L-lysine + a 5'-phospho-[DNA] + 2 H+ → an adenosine-5'-diphospho-5'-[DNA] + a [DNA ligase]-L-lysine | cytosol | - | (LF82_2993) or (LF82_1196) | -
RXN-17919: putative conserved protein | an adenosine-5'-diphospho-5'-[DNA] + a [DNA]-3'-hydroxyl → a deoxyribonucleic acid + AMP + H+ | cytosol | - | (LF82_2993) or (LF82_1196) | -
RXN-17917: putative conserved protein | ATP + a [DNA ligase]-L-lysine → a [DNA ligase]-N6-(5'-adenylyl)-L-lysine + diphosphate + H+ | cytosol | - | LF82_2993 | -
RXN-17920: DNA ligase | NAD+ + a [DNA ligase]-L-lysine → a [DNA ligase]-N6-(5'-adenylyl)-L-lysine + β-nicotinamide D-ribonucleotide + 2 H+ | cytosol | - | LF82_1196 | -
3.2.2.23-RXN: formamidopyrimidine DNA glycosylase | a ring-opened 7-methylguanine in DNA + H2O → 2,6-diamino-4-hydroxy-5-(N-methyl)formamidopyrimidine + a 5'-phospho-[DNA] + a [DNA]-nucleotide-3'-phosphate + 4-oxo-2-pentenal + 2 H+ | cytosol | - | LF82_1427 | -
3.3.2.9-RXN: hypothetical protein YihX | cis-stilbene oxide + H2O → (1R,2R)-1,2-diphenylethane-1,2-diol | cytosol | - | LF82_3402 | -
3.4.11.1-RXN: aminopeptidase A/I | H2O + a peptide with an N-terminal Xaa-L-proline → H+ + a proteinogenic amino acid + a peptide with an N-terminal L-proline | cytosol | - | (LF82_1616) or (LF82_1611) | -
ORNITHINE--OXO-ACID-AMINOTRANSFERASE-RXN: probable ornithine aminotransferase | L-ornithine + a 2-oxo carboxylate ⇌ a proteinogenic amino acid + L-glutamate-5-semialdehyde | cytosol | - | LF82_3225 | -
3.4.11.18-RXN: methionine aminopeptidase | a peptide with an N-terminal L-methionine + H2O → L-methionine + a peptide | cytosol | - | LF82_1274 | -
3.4.11.2-RXN: peptidase T | a peptide with an N-terminal L-alanine + H2O → L-alanine + a peptide | cytosol | - | (LF82_1615) or (LF82_1618) | -
RXN-20406: gamma-glutamate-cysteine ligase | L-glutamate + L-alanine + ATP → γ-L-glutamyl-D-alanine + ADP + phosphate + H+ | cytosol | - | LF82_0930 | -
RXN-20407: glutathione synthetase | glycine + γ-L-glutamyl-D-alanine + ATP → norophthalmate + ADP + phosphate + H+ | cytosol | - | LF82_0931 | -
3.4.11.4-RXN: peptidase T | a tripeptide + H2O → a proteinogenic amino acid + a dipeptide | cytosol | - | LF82_1618 | -
3.4.11.6-RXN: aminopeptidase B | a peptide with an N-terminal L-arginine + H2O → L-arginine + a peptide | cytosol | - | LF82_1612 | -
3.4.11.9-RXN: Xaa-Pro aminopeptidase | a peptide with an N-terminal Xaa-L-proline + H2O → a proteinogenic amino acid + a peptide with an N-terminal L-proline + H+ | cytosol | - | LF82_1616 | -
3.4.13.21-RXN: peptidase E | a dipetide with an N-terminal L-aspartate + H2O → L-aspartate + a proteinogenic amino acid | cytosol | - | LF82_1614 | -
ASPARTATE-RACEMASE-RXN: hypothetical protein YgeA | L-aspartate → D-aspartate | cytosol | - | LF82_3162 | -
QUINOLINATE-SYNTHE-MULTI-RXN: quinolinate synthetase A | L-aspartate + dioxygen + glycerone phosphate → H+ + quinolinate + phosphate + hydrogen peroxide + 2 H2O | cytosol | - | LF82_1432 | -
3.4.13.9-RXN: Xaa-Pro dipeptidase | a dipeptide with a C-terminal L-proline + H2O → a proteinogenic amino acid + L-proline | cytosol | - | LF82_1617 | -
3.4.15.5-RXN: peptidyl-dipeptidase dcp | a peptidyl-dipeptidase Dcp substrate + H2O → a peptide + a dipeptide | cytosol | - | (LF82_0445) or (LF82_1722) | -
3.4.17.13-RXN: muramoyltetrapeptide carboxypeptidase | N-acetyl-D-glucosaminyl-N-acetylmuramoyl-L-alanyl-D-glutamyl-6-carboxy-L-lysyl-D-alanine + H2O → N-acetyl-D-glucosaminyl-N-acetylmuramoyl-L-alanyl-D-glutamyl-6-carboxy-L-lysine + D-alanine | cytosol | - | LF82_1171 | -
RXN-19249: hypothetical protein | Nα,Nε-diacetyl-lysyl-D-alanyl-D-alanine + H2O ⇌ Nα,Nε-diacetyl-lysyl-D-alanine + D-alanine | cytosol | - | (LF82_0429) or (LF82_0430) or (LF82_0431) | -
RXN-19253: hypothetical protein | L-alanyl-γ-D-glutamyl-L-lysyl-D-alanyl-D-alanine + H2O ⇌ L-alanyl-γ-D-glutamyl-L-lysyl-D-alanine + D-alanine | cytosol | - | (LF82_0429) or (LF82_0430) or (LF82_0431) | -
RXN-19256: hypothetical protein | N-acetyl-muramoyl-(L-alanyl-γ-D-glutamyl-L-lysyl-D-alanyl-D-alanine) + H2O ⇌ N-acetyl-muramoyl-(L-alanyl-γ-D-glutamyl-L-lysyl-D-alanine) + D-alanine | cytosol | - | (LF82_0429) or (LF82_0430) or (LF82_0431) | -
3.4.17.8-RXN: hypothetical protein | UDP-N-acetyl-α-D-muramoyl-L-alanyl-γ-D-glutamyl-meso-2,6-diaminopimeloyl-D-alanyl-D-alanine + H2O → UDP-N-acetylmuramoyl-L-alanyl-γ-D-glutamyl-meso-2,6-diaminopimeloyl-D-alanine + D-alanine | cytosol | - | (LF82_0429) or (LF82_0430) or (LF82_0431) | -
3.4.19.5-RXN: isoaspartyl dipeptidase | a [peptide] with N-terminal β aspartate + H2O → L-aspartate + a peptide | cytosol | - | LF82_1082 | -
3.4.21.102-RXN: carboxy-terminal protease for penicillin-binding protein 3 | a protein + H2O → 2 a peptide + 2 H+ | cytosol | - | LF82_1713 | -
3.4.21.72-RXN: hypothetical protein YfaL precursor | an immunoglobulin A + H2O → fragments of immunoglobulin A | cytosol | - | LF82_3036 | -
3.4.21.87-RXN: outer membrane protein 3b (a), protease VII | H2O + a protein → 2 a peptide | cytosol | - | (LF82_1559) or (LF82_1565) | -
3.4.21.88-RXN: LexA, subunit of LexA transcriptional repressor | H2O + repressor LexA → cleaved repressor LexA | cytosol | - | LF82_1193 | -
3.4.21.89-RXN: signal peptidase I | a peptide with a leader sequence + H2O → a peptide + a leader sequence | cytosol | - | LF82_1177 | -
3.4.21.92-RXN: ClpB protein | a protein + ATP + 2 H2O → 2 a peptide + ADP + phosphate + 3 H+ | cytosol | - | (LF82_0317) or (LF82_0319) or (LF82_432) | -
3.4.23.43-RXN: putative prepilin peptidase A | a type IV prepilin + H2O → a [protein] C-terminal glycine + an N-terminal L-phenylalanyl-[type IV prepilin] | cytosol | - | LF82_1708 | -
3.4.24.38-RXN: lysin | a protein + H2O → 2 a peptide + 2 H+ | cytosol | - | LF82_122 | -
3.4.24.55-RXN: protease III precursor | a protein + H2O → 2 a peptide + 2 H+ | cytosol | - | LF82_1765 | -
3.4.24.57-RXN: O-sialoglycoprotein endopeptidase | a O-sialoglycoprotein + H2O → 2 a peptide + 2 H+ | cytosol | - | (LF82_3224) or (LF82_2920) | -
3.4.24.64-RXN: protein YhjJ precursor | a mitochondrial preprotein including a mitochondrial targeting sequence + H2O → an MPP-processed mitochondrial protein + a peptide | cytosol | - | LF82_3325 | -
3.5.1.27-RXN: peptide deformylase | H2O + an N-formyl-L-methionylaminoacyl-tRNA → a L-methionylaminoacyl-tRNA + formate + H+ | cytosol | - | LF82_0460 | -
RIBONUCLEOSIDE-TRIP-REDUCT-RXN: NrdD subunit of ribonucleoside-triphosphate reductase and anaerobic nucleoside-triphosphate reductase activating system | formate + a ribonucleoside triphosphate + H+ → a 2'-deoxyribonucleoside 5'-triphosphate + CO2 + H2O | cytosol | - | LF82_1513 | -
RXN-11237: formate dehydrogenase-N | formate + an electron-transfer quinone + H+ → CO2 + an electron-transfer quinol | cytosol | - | (LF82_0631) or (LF82_0632) or (LF82_0630) | -
RXN-17801: cytochrome o ubiquinol oxidase C subunit | 2 an electron-transfer quinol [cytosol] + dioxygen [cytosol] + 5 H+ [cytosol] → 2 an electron-transfer quinone [cytosol] + 5 H+ [extracellular] + 2 H2O [cytosol] | several | - | (LF82_0407) or (LF82_0408) | -
NQOR-RXN: modulator of drug activity B | an electron-transfer quinone + NAD(P)H + H+ → an electron-transfer quinol + NAD(P)+ | cytosol | - | LF82_1283 | -
3.5.1.88-RXN: peptide deformylase | a [protein] N-terminal-formyl-L-methionine + H2O → an N-terminal L-methionyl-[protein] + formate | cytosol | - | LF82_0460 | -
3.6.1.17-RXN: HIT-like protein YcfF | P1,P4-bis(5'-guanosyl) tetraphosphate + H2O → 2 H+ + GTP + GMP | cytosol | - | LF82_0995 | -
GMP-REDUCT-RXN: GMP reductase | GMP + NADPH + 2 H+ → NADP+ + IMP + ammonium | cytosol | - | LF82_0955 | -
3.6.1.41-RXN: bis(5'-nucleosyl)-tetraphosphatase, symmetrical | H2O + P1,P4-bis(5'-adenosyl) tetraphosphate → 2 H+ + 2 ADP | cytosol | - | LF82_0097 | -
3.6.3.10-RXN: potassium-transporting ATPase | ATP [cytosol] + H2O [cytosol] + H+ [cytosol] + K+ [extracellular] → ADP [cytosol] + phosphate [cytosol] + H+ [cytosol] + K+ [cytosol] | several | - | (LF82_1146) or (LF82_1145) | -
3.6.3.23-RXN: putative oligopeptide ABC transporter | an oligopeptide [extracellular] + H2O [cytosol] + ATP [cytosol] → an oligopeptide [cytosol] + phosphate [cytosol] + ADP [cytosol] + H+ [cytosol] | several | - | LF82_653 | -
3.4.21.83-RXN: protease II | an oligopeptide + H2O → 2 a peptide | cytosol | - | LF82_1766 | -
3.4.24.70-RXN: oligopeptidase A | H2O + an oligopeptide → 2 a peptide | cytosol | - | LF82_1722 | -
3.6.3.3-RXN: lead, cadmium, zinc and mercury transporting ATPase | Cd2+ [cytosol] + ATP [cytosol] + H2O [cytosol] → Cd2+ [extracellular] + ADP [cytosol] + phosphate [cytosol] + H+ [cytosol] | several | - | LF82_3723 | -
3.6.3.33-RXN: vitamin B12 transport ATP-binding protein BtuD | a Coα-[α-(5,6-dimethylbenzimidazolyl)]-cobamide [extracellular] + H2O [cytosol] + ATP [cytosol] → a Coα-[α-(5,6-dimethylbenzimidazolyl)]-cobamide [cytosol] + phosphate [cytosol] + ADP [cytosol] | several | - | LF82_0250 | -
4-NITROPHENYLPHOSPHATASE-RXN: N-acetylglucosamine metabolism | 4-nitrophenyl phosphate + H2O → 4-nitrophenol + phosphate + H+ | cytosol | - | LF82_1442 | -
4.1.2.20-RXN: hypothetical protein | (2S,3S)-2,3-dihydroxy-5-oxohexanedioate → pyruvate + tartronate semialdehyde | cytosol | - | LF82_0805 | -
RXN0-305: hypothetical protein | hydroxypyruvate ⇌ tartronate semialdehyde | cytosol | - | (LF82_3142) or (LF82_1073) | -
4.1.99.4-RXN: probable 1-aminocyclopropane-1-carboxylate deaminase | H2O + 1-aminocyclopropane-1-carboxylate → ammonium + 2-oxobutanoate | cytosol | - | LF82_0454 | -
4.3.1.15-RXN: putative dehydratase | 2,3-diaminopropanoate + H2O → 2 ammonium + pyruvate | cytosol | - | LF82_3166 | -
5.1.3.9-RXN: hypothetical protein YhcJ | an N-acyl-D-glucosamine 6-phosphate ⇌ an N-acyl-α-D-mannosamine 6-phosphate | cytosol | - | LF82_1448 | -
5.1.99.4-RXN: hypothetical protein YfdE | a (2S)-2-methylacyl-CoA ⇌ a (2R)-2-methylacyl-CoA | cytosol | - | LF82_3073 | -
5.3.4.1-RXN: thiol:disulfide interchange protein DsbD precursor | a protein with incorrect disulfide bonds → a protein with correct disulfide bonds | cytosol | - | (LF82_507) or (LF82_508) or (LF82_0491) or (LF82_0523) or (LF82_0524) | -
ABC-28-RXN: putative ribose ABC transporter | ATP [cytosol] + D-ribopyranose [extracellular] + H2O [cytosol] → ADP [cytosol] + phosphate [cytosol] + D-ribopyranose [cytosol] + H+ [cytosol] | several | - | LF82_520 | -
ABC-5-RXN: vitamin B12 transport ATP-binding protein BtuD | ATP [cytosol] + cob(I)alamin [extracellular] + H2O [cytosol] → ADP [cytosol] + phosphate [cytosol] + cob(I)alamin [cytosol] + H+ [cytosol] | several | - | LF82_0250 | -
ACYLAMINOACYL-PEPTIDASE-RXN: hypothetical protein YcjY | an N-acylated peptide + H2O → an N-acylated amino acid + a peptide | cytosol | - | LF82_2781 | -
ACYLPHOSPHATASE-RXN: putative acylphosphatase | H2O + an acyl phosphate → phosphate + a carboxylate + H+ | cytosol | - | LF82_2697 | -
ADENYLATECYC-RXN: hemolysin A | ATP → cyclic-AMP + diphosphate | cytosol | - | (LF82_0395) or (LF82_0649) or (LF82_0637) | -
ADPSUGPPHOSPHAT-RXN: ADP compounds hydrolase NudE | an ADP-sugar + H2O → AMP + an α-D-aldose 1-phosphate + 2 H+ | cytosol | - | LF82_1531 | -
ALKAPHOSPHA-RXN: alkaline phosphatase precursor | a phosphate monoester + H2O → an alcohol + phosphate | cytosol | - | LF82_1656 | -
ALLOPHANATE-HYDROLASE-RXN: hypothetical protein YbgJ | urea-1-carboxylate + H2O + 3 H+ → 2 ammonium + 2 CO2 | cytosol | - | LF82_2613 | -
AMINOCYL-TRNA-HYDROLASE-RXN: peptidyl-tRNA hydrolase | H2O + an N-modified aminoacyl-[tRNA] → an N-modified amino acid + H+ + an uncharged tRNA | cytosol | - | (LF82_1764) or (LF82_1714) | -
ATPASE-RXN: HAM1-like protein | ATP + H2O → ADP + phosphate + H+ | cytosol | - | LF82_1828 | -
BETA-LACTAMASE-RXN: beta-lactamase precursor | H2O + a β-lactam → a substituted β-amino acid + H+ | cytosol | - | (LF82_420) or (LF82_0089) or (LF82_0085) | -
CARBODEHYDRAT-RXN: carnitine operon protein CaiE | carbonic acid ⇌ H2O + CO2 | cytosol | - | (LF82_0261) or (LF82_0264) or (LF82_2744) | -
CDPDIGLYPYPHOSPHA-RXN: CDP-diacylglycerol pyrophosphatase | a CDP-diacylglycerol + H2O → a 1,2-diacyl-sn-glycerol 3-phosphate + CMP + 2 H+ | cytosol | - | LF82_0283 | -
CELLOBIOSE-PHOSPHORYLASE-RXN: hypothetical protein YdjC | D-cellobiose + phosphate ⇌ D-glucopyranose + α-D-glucopyranose 1-phosphate | cytosol | - | LF82_0294 | -
RXN-16997: phosphoglucomutase | a phosphorylated phosphoglucomutase + α-D-glucopyranose 1-phosphate ⇌ a phosphoglucomutase + α-glucose 1,6-bisphosphate | cytosol | - | LF82_1632 | -
RXN-16998: phosphoglucomutase | α-glucose 1,6-bisphosphate + a phosphoglucomutase ⇌ D-glucopyranose 6-phosphate + a phosphorylated phosphoglucomutase | cytosol | - | LF82_1632 | -
GLUCISOM-RXN: glucose isomerase | D-glucopyranose ⇌ keto-D-fructose | cytosol | - | LF82_2453 | -
RXN-14260: 4-alpha-glucanotransferase | D-glucopyranose + maltopentaose ⇌ maltotetraose + maltose | cytosol | - | LF82_1264 | -
RXN-14261: 4-alpha-glucanotransferase | maltohexaose + D-glucopyranose ⇌ maltopentaose + maltose | cytosol | - | LF82_1264 | -
RXN-14281: maltodextrin glucosidase | maltopentaose + H2O → maltotetraose + D-glucopyranose | cytosol | - | LF82_1269 | -
CEREBROSIDE-SULFATASE-RXN: hypothetical protein | a sulfatide + H2O → a cerebroside + H+ + sulfate | cytosol | - | LF82_002 | -
CITLY-RXN: citrate lyase | citrate → oxaloacetate + acetate | cytosol | - | (LF82_0308) or (LF82_0309) or (LF82_0310) | -
D--TARTRATE-DEHYDRATASE-RXN: fumarate hydratase class I, anaerobic | D-tartrate ⇌ H2O + oxaloacetate | cytosol | - | LF82_0777 | -
RXN-21228: putative citrate synthase | glycolyl-CoA + H2O + oxaloacetate → 1,2-dihydroxypropane-1,2,3-tricarboxylate + CoA + H+ | cytosol | - | (LF82_0875) or (LF82_1740) | -
CYCPHOSDIESTER-RXN: 2',3'-cyclic-nucleotide 2'-phosphodiesterase | H2O + a ribonucleoside 2',3'-cyclic phosphate → a ribonucleoside 3'-phosphate + H+ | cytosol | - | (LF82_624) or (LF82_0344) | -
CYTIDINEKIN-RXN: uridine/cytidine kinase | cytidine + GTP → H+ + CMP + GDP | cytosol | - | LF82_2356 | -
CYTOCHROME-C-PEROXIDASE-RXN: probable cytochrome C peroxidase | hydrogen peroxide + 2 a reduced c-type cytochrome + 2 H+ → 2 H2O + 2 an oxidized c-type cytochrome | cytosol | - | LF82_3318 | -
D-THREO-ALDOSE-1-DEHYDROGENASE-RXN: putative aldo/keto reductase | a D-threo-aldose + NAD+ ⇌ a (2S,3R)-aldono-1,5-lactone + NADH + H+ | cytosol | - | LF82_052 | -
DIENOYLCOAREDUCT-RXN: NADPH 2,4-dienoyl-CoA reductase | (2E,4Z)-deca-2,4-dienoyl-CoA + NADPH + H+ → (2E)-dec-2-enoyl-CoA + NADP+ | cytosol | - | LF82_0617 | -
DNA-CYTOSINE-5--METHYLTRANSFERASE-RXN: DNA cytosine methylase | S-adenosyl-L-methionine + a cytosine in DNA → a 5-methylcytosine in DNA + S-adenosyl-L-homocysteine + H+ | cytosol | - | (LF82_738) or (LF82_0444) | -
DSERDEAM-RXN: hypothetical protein | D-serine → pyruvate + ammonium | cytosol | - | (LF82_0525) or (LF82_0525) | -
GAMMA-GLUTAMYLTRANSFERASE-RXN: gamma-glutamyltranspeptidase precursor | an amino acid + a 5-L-glutamyl-[peptide] → an α-(5-L-glutamyl)-amino acid + a peptide + 2 H+ | cytosol | - | LF82_0824 | -